Glycerolipid metabolism in an organism or community that the file does not name
Subsystem of bin36_IDBA_re-assembly_contigs.fa_assembly.RAST.mdl (vicru93/Community-scale-metabolic-modelling-in-AD), a genome-scale metabolic model of an organism or community that the file does not name. It holds 4 reactions and 19 genes.
The model file names no subsystems; reactions are grouped by the subsystem or pathway that their identifiers have in BiGG, VMH, KEGG or MetaCyc, so a group may be only a fragment of its pathway.

1. ATP:glycerol 3-phosphotransferase, EC 2.7.1.30
   ATP + Glycerol => ADP + H+ + Glycerol-3-phosphate  (cytosol)
   Genes: bin36_IDBA_re-assembly_contigs.fa_assembly.RAST.CDS.1612_mRNA and bin36_IDBA_re-assembly_contigs.fa_assembly.RAST.CDS.1612

2. Glycerol:NAD+ oxidoreductase, EC 1.1.1.72, 1.1.1.1, 1.1.1.-, 1.1.1.21
   NAD + Glycerol <=> NADH + H+ + D-Glyceraldehyde  (cytosol)
   Genes: bin36_IDBA_re-assembly_contigs.fa_assembly.RAST.CDS.1206_mRNA and bin36_IDBA_re-assembly_contigs.fa_assembly.RAST.CDS.1202_mRNA and bin36_IDBA_re-assembly_contigs.fa_assembly.RAST.CDS.1762 and bin36_IDBA_re-assembly_contigs.fa_assembly.RAST.CDS.1202 and bin36_IDBA_re-assembly_contigs.fa_assembly.RAST.CDS.999 and bin36_IDBA_re-assembly_contigs.fa_assembly.RAST.CDS.1762_mRNA and bin36_IDBA_re-assembly_contigs.fa_assembly.RAST.CDS.1206

3. D-Glyceraldehyde:NAD+ oxidoreductase, EC 1.2.1.3
   H2O + NAD + D-Glyceraldehyde => NADH + 2 H+ + Glycerate  (cytosol)
   Genes: bin36_IDBA_re-assembly_contigs.fa_assembly.RAST.CDS.1405 and bin36_IDBA_re-assembly_contigs.fa_assembly.RAST.CDS.218 and bin36_IDBA_re-assembly_contigs.fa_assembly.RAST.CDS.1003 and bin36_IDBA_re-assembly_contigs.fa_assembly.RAST.CDS.1003_mRNA and bin36_IDBA_re-assembly_contigs.fa_assembly.RAST.CDS.361 and bin36_IDBA_re-assembly_contigs.fa_assembly.RAST.CDS.361_mRNA and bin36_IDBA_re-assembly_contigs.fa_assembly.RAST.CDS.218_mRNA and bin36_IDBA_re-assembly_contigs.fa_assembly.RAST.CDS.1405_mRNA

4. ATP:glycerone phosphotransferase, EC 2.7.1.29
   ATP + Glycerone => ADP + H+ + Glycerone-phosphate  (cytosol)
   Genes: bin36_IDBA_re-assembly_contigs.fa_assembly.RAST.CDS.1862 and bin36_IDBA_re-assembly_contigs.fa_assembly.RAST.CDS.1862_mRNA